Shewanella_baltica_S14_bc11__testmultiplegenomes_RAST_fbamodel_SEED_model (TheMEMOLab/SalmonMicrobialGenomeAtlas_SMGA): Glycolysis / Gluconeogenesis
Organism: Shewanella baltica
17 reactions and 26 genes.
The model file names no subsystems; reactions are grouped by the subsystem or pathway that their identifiers have in BiGG, VMH, KEGG or MetaCyc, so a group may be only a fragment of its pathway.

reaction | equation | compartment | EC | gene rule | PMID
rxn00247_c0: ATP oxaloacetate carboxy lyase transphosphorylatingphosphoenolpyruvate forming | ATP + Oxaloacetate → ADP + CO2 + Phosphoenolpyruvate | cytosol_0 | 4.1.1.49 | Shewanella_baltica_S14_bc11__testmultiplegenomes.RAST.CDS.157 | -
rxn00148_c0: ATP pyruvate 2 O phosphotransferase | ADP + Phosphoenolpyruvate + H+ → ATP + Pyruvate | cytosol_0 | 2.7.1.40 | Shewanella_baltica_S14_bc11__testmultiplegenomes.RAST.CDS.2132 or Shewanella_baltica_S14_bc11__testmultiplegenomes.RAST.CDS.3573 | -
rxn00011_c0: pyruvate thiamin diphosphate acetaldehydetransferase decarboxylating | Pyruvate + TPP + H+ → CO2 + 2-Hydroxyethyl-ThPP | cytosol_0 | 1.2.4.1, 2.2.1.6, 4.1.1.1 | ((Shewanella_baltica_S14_bc11__testmultiplegenomes.RAST.CDS.2423 or Shewanella_baltica_S14_bc11__testmultiplegenomes.RAST.CDS.359) and (Shewanella_baltica_S14_bc11__testmultiplegenomes.RAST.CDS.2424 or Shewanella_baltica_S14_bc11__testmultiplegenomes.RAST.CDS.360)) or Shewanella_baltica_S14_bc11__testmultiplegenomes.RAST.CDS.433 | -
rxn02342_c0: 2-(alpha-Hydroxyethyl)thiamine diphosphate:lipoamide | Lipoamide + 2-Hydroxyethyl-ThPP → TPP + S-Acetyldihydrolipoamide | cytosol_0 | 1.2.4.1 | Shewanella_baltica_S14_bc11__testmultiplegenomes.RAST.CDS.433 | -
rxn01871_c0: acetyl-CoA:enzyme N6-(dihydrolipoyl)lysine S-acetyltransferase | CoA + S-Acetyldihydrolipoamide → Acetyl-CoA + Dihydrolipoamide | cytosol_0 | 2.3.1.12 | Shewanella_baltica_S14_bc11__testmultiplegenomes.RAST.CDS.434 | -
rxn00459_c0: 2 phospho D glycerate hydro lyase phosphoenolpyruvate forming | 2-Phospho-D-glycerate ⇌ H2O + Phosphoenolpyruvate | cytosol_0 | 4.2.1.11 | Shewanella_baltica_S14_bc11__testmultiplegenomes.RAST.CDS.1191 | -
rxn02380_c0: beta-D-Glucose 6-phosphate ketol-isomerase | beta-D-Glucose 6-phosphate ⇌ D-fructose-6-phosphate | cytosol_0 | 5.3.1.9 | Shewanella_baltica_S14_bc11__testmultiplegenomes.RAST.CDS.3449 | -
rxn01106_c0: 2-Phospho-D-glycerate 2,3-phosphomutase | 2-Phospho-D-glycerate ⇌ 3-Phosphoglycerate | cytosol_0 | 5.4.2.1, 5.4.2.11, 5.4.2.12 | Shewanella_baltica_S14_bc11__testmultiplegenomes.RAST.CDS.46 | -
rxn01100_c0: ATP:3-phospho-D-glycerate 1-phosphotransferase | ATP + 3-Phosphoglycerate ⇌ ADP + 1,3-Bisphospho-D-glycerate | cytosol_0 | 2.7.2.3 | Shewanella_baltica_S14_bc11__testmultiplegenomes.RAST.CDS.865 | -
rxn00781_c0: D-Glyceraldehyde-3-phosphate:NAD+ oxidoreductase(phosphorylating) | NAD + Phosphate + Glyceraldehyde3-phosphate ⇌ NADH + H+ + 1,3-Bisphospho-D-glycerate | cytosol_0 | 1.2.1.12, 1.2.1.59 | Shewanella_baltica_S14_bc11__testmultiplegenomes.RAST.CDS.2159 or Shewanella_baltica_S14_bc11__testmultiplegenomes.RAST.CDS.525 | -
rxn00782_c0: D-Glyceraldehyde-3-phosphate:NADP+ oxidoreductase(phosphorylating) | NADPH + H+ + 1,3-Bisphospho-D-glycerate → NADP + Phosphate + Glyceraldehyde3-phosphate | cytosol_0 | 1.2.1.13, 1.2.1.59 | Shewanella_baltica_S14_bc11__testmultiplegenomes.RAST.CDS.2162 | -
rxn00747_c0: D glyceraldehyde 3 phosphate aldose ketose isomerase | Glyceraldehyde3-phosphate ⇌ Glycerone-phosphate | cytosol_0 | 5.3.1.1 | Shewanella_baltica_S14_bc11__testmultiplegenomes.RAST.CDS.1091 | -
rxn00543_c0: Ethanol:NAD+ oxidoreductase | NAD + Ethanol ⇌ NADH + H+ + Acetaldehyde | cytosol_0 | 1.1.1.1, 1.1.1.71 | Shewanella_baltica_S14_bc11__testmultiplegenomes.RAST.CDS.1283 or Shewanella_baltica_S14_bc11__testmultiplegenomes.RAST.CDS.708 or Shewanella_baltica_S14_bc11__testmultiplegenomes.RAST.CDS.1977 or Shewanella_baltica_S14_bc11__testmultiplegenomes.RAST.CDS.2409 | -
rxn00506_c0: Acetaldehyde:NAD+ oxidoreductase | H2O + NAD + Acetaldehyde → NADH + Acetate + 2 H+ | cytosol_0 | 1.2.1.3, 1.2.1.5 | Shewanella_baltica_S14_bc11__testmultiplegenomes.RAST.CDS.3556 or Shewanella_baltica_S14_bc11__testmultiplegenomes.RAST.CDS.4341 | -
rxn00175_c0: Acetate:CoA ligase (AMP-forming) | ATP + CoA + Acetate → PPi + AMP + Acetyl-CoA + H+ | cytosol_0 | 6.2.1.1 | Shewanella_baltica_S14_bc11__testmultiplegenomes.RAST.CDS.2746 | -
rxn00704_c0: alpha-D-Glucose 1-phosphate 1,6-phosphomutase | Glucose-1-phosphate ⇌ D-glucose-6-phosphate | cytosol_0 | 5.4.2.2, 5.4.2.5 | Shewanella_baltica_S14_bc11__testmultiplegenomes.RAST.CDS.2152 | -
rxn01171_c0: D glucose 1 epimerase | D-Glucose ⇌ beta-D-Glucose | cytosol_0 | 5.1.3.3 | Shewanella_baltica_S14_bc11__testmultiplegenomes.RAST.CDS.3977 | -

Genes: Shewanella_baltica_S14_bc11__testmultiplegenomes.RAST.CDS.157, Shewanella_baltica_S14_bc11__testmultiplegenomes.RAST.CDS.433, Shewanella_baltica_S14_bc11__testmultiplegenomes.RAST.CDS.2132, Shewanella_baltica_S14_bc11__testmultiplegenomes.RAST.CDS.3573, Shewanella_baltica_S14_bc11__testmultiplegenomes.RAST.CDS.2159, Shewanella_baltica_S14_bc11__testmultiplegenomes.RAST.CDS.525, Shewanella_baltica_S14_bc11__testmultiplegenomes.RAST.CDS.3556, Shewanella_baltica_S14_bc11__testmultiplegenomes.RAST.CDS.4341, Shewanella_baltica_S14_bc11__testmultiplegenomes.RAST.CDS.3449, Shewanella_baltica_S14_bc11__testmultiplegenomes.RAST.CDS.1091, Shewanella_baltica_S14_bc11__testmultiplegenomes.RAST.CDS.434, Shewanella_baltica_S14_bc11__testmultiplegenomes.RAST.CDS.865, Shewanella_baltica_S14_bc11__testmultiplegenomes.RAST.CDS.46, Shewanella_baltica_S14_bc11__testmultiplegenomes.RAST.CDS.1283, Shewanella_baltica_S14_bc11__testmultiplegenomes.RAST.CDS.708, Shewanella_baltica_S14_bc11__testmultiplegenomes.RAST.CDS.1977, Shewanella_baltica_S14_bc11__testmultiplegenomes.RAST.CDS.2409, Shewanella_baltica_S14_bc11__testmultiplegenomes.RAST.CDS.2423, Shewanella_baltica_S14_bc11__testmultiplegenomes.RAST.CDS.359, Shewanella_baltica_S14_bc11__testmultiplegenomes.RAST.CDS.2424, Shewanella_baltica_S14_bc11__testmultiplegenomes.RAST.CDS.360, Shewanella_baltica_S14_bc11__testmultiplegenomes.RAST.CDS.1191, Shewanella_baltica_S14_bc11__testmultiplegenomes.RAST.CDS.2746, Shewanella_baltica_S14_bc11__testmultiplegenomes.RAST.CDS.2162, Shewanella_baltica_S14_bc11__testmultiplegenomes.RAST.CDS.2152, Shewanella_baltica_S14_bc11__testmultiplegenomes.RAST.CDS.3977